Path2Models BMID000000142751: Carotenoid biosynthesis
Organism: Bacillus subtilis subsp. subtilis str. BSP1
3 reactions and 1 gene.
The model assigns no subsystems; reactions are grouped by the KEGG pathway of their KEGG reaction, so a group may be only a fragment of its pathway. Arrows are two-way because the pipeline did not curate directions.

- 2 Geranylgeranyl diphosphate ⇌ diphosphate(3-) + (1R,2R,3R)-prephytoene diphosphate in the intracellular. Geranylgeranyl-diphosphate:geranylgeranyl-diphosphate geranylgeranyltransferase (EC 2.5.1.32, 2.5.1.99), encoded by A7A1_0897. KEGG R02065.
- diphosphate(3-) + 15-cis-phytoene ⇌ (1R,2R,3R)-prephytoene diphosphate in the intracellular. prephytoene diphosphate:geranylgeranyl-diphosphate geranylgeranyltransferase (EC 2.5.1.32), encoded by A7A1_0897. KEGG R04218.
- diphosphate(3-) + all-trans-phytoene ⇌ (1R,2R,3R)-prephytoene diphosphate in the intracellular. prephytoene diphosphate:geranylgeranyl-diphosphate geranylgeranyltransferase (EC 2.5.1.32, 2.5.1.99), encoded by A7A1_0897. KEGG R07270.